# Cardiolipin Biosynthesis CL(i-12:0/i-13:0/a-21:0/a-17:0)[rac] (SMP0495773)

Organism: Mus musculus
Category: Metabolite Pathway / Metabolic

## Reactions among these elements
1. Dihydroxyacetone phosphate + NADH => Glycerol 3-phosphate + NAD; catalyst: Glycerol-3-phosphate dehydrogenase [NAD(+)], cytoplasmic (Gpd1)
2. Isododecanoyl-CoA + Glycerol 3-phosphate => Coenzyme A + LysoPA(i-12:0/0:0); catalyst: Glycerol-3-phosphate acyltransferase
3. LysoPA(i-12:0/0:0) + Isotridecanoyl-CoA => PA(i-12:0/i-13:0) + Coenzyme A; catalyst: 1-Acyl-sn-glycerol-3-phosphate acyltransferase epsilon
4. Cytidine triphosphate + PA(i-12:0/i-13:0) => Pyrophosphate + CDP-DG(i-12:0/i-13:0); catalyst: Phosphatidate cytidylyltransferase 2
5. CDP-DG(i-12:0/i-13:0) + Glycerol 3-phosphate => PGP(i-12:0/i-13:0) + Cytidine monophosphate; catalyst: CDP-diacylglycerol--glycerol-3-phosphate 3-phosphatidyltransferase, mitochondrial

## Proteins
Glycerol-3-phosphate dehydrogenase [NAD(+)], cytoplasmic (Gpd1, P13707); Glycerol-3-phosphate dehydrogenase [NAD(+)], cytoplasmic (Gpd1, Q5DTS5); 1-Acyl-sn-glycerol-3-phosphate acyltransferase epsilon (Agpat5, Q9D1E8); 1-acyl-sn-glycerol-3-phosphate acyltransferase epsilon (Agpat5, Q8CGN6); Phosphatidate cytidylyltransferase 2 (Cds2, Q99L43); Phosphatidate cytidylyltransferase 2 (Cds2, Q6NSU1); CDP-diacylglycerol--glycerol-3-phosphate 3-phosphatidyltransferase, mitochondrial (Pgs1, Q8BHF7); CDP-diacylglycerol--glycerol-3-phosphate 3-phosphatidyltransferase, mitochondrial (Pgs1, Q8R4R7); Phosphatidylglycerophosphatase and protein-tyrosine phosphatase 1 (Ptpmt1, Q66GT5); Phosphatidylglycerophosphatase and protein-tyrosine phosphatase 1 (Ptpmt1, Q9D622); Glycerol-3-phosphate acyltransferase; Cardiolipin synthase

## Genes in the diagram
Gpam, Crls1

## Metabolites
CDP-DG(a-21:0/a-17:0); CDP-DG(i-12:0/i-13:0); Coenzyme A; Cytidine monophosphate; Cytidine triphosphate; Dihydroxyacetone phosphate; Glycerol 3-phosphate; Hydrogen Ion; Isododecanoyl-CoA; Isotridecanoyl-CoA; LysoPA(i-12:0/0:0); NAD; NADH; PA(i-12:0/i-13:0); PG(16:0/16:0); PGP(i-12:0/i-13:0); Phosphate; Pyrophosphate; Water

## Summary
Cardiolipin (CL) is an important component of the inner mitochondrial membrane where it constitutes about 20% of the total lipid composition. It is essential for the optimal function of numerous enzymes that are involved in mitochondrial energy metabolism (Wikipedia). Cardiolipin biosynthesis occurs mainly in the mitochondria, but there also exists an alternative synthesis route for CDP-diacylglycerol that takes place in the endoplasmic reticulum. This second route may supplement this pathway. All membrane-localized enzymes are coloured dark green in the image. First, dihydroxyacetone phosphate (or glycerone phosphate) from glycolysis is used by the cytosolic enzyme glycerol-3-phosphate dehydrogenase [NAD(+)] to synthesize sn-glycerol 3-phosphate. Second, the mitochondrial outer membrane enzyme glycerol-3-phosphate acyltransferase esterifies an acyl-group to the sn-1 position of sn-glycerol 3-phosphate to form 1-acyl-sn-glycerol 3-phosphate (lysophosphatidic acid or LPA). Third, the enzyme 1-acyl-sn-glycerol-3-phosphate acyltransferase converts LPA into phosphatidic acid (PA or 1,2-diacyl-sn-glycerol 3-phosphate) by esterifying an acyl-group to the sn-2 position of the glycerol backbone. PA is then transferred to the inner mitochondrial membrane to continue cardiolipin synthesis. Fourth, magnesium-dependent phosphatidate cytidylyltransferase catalyzes the conversion of PA into CDP-diacylglycerol. Fifth, CDP-diacylglycerol--glycerol-3-phosphate 3-phosphatidyltransferase synthesizes phosphatidylglycerophosphate (PGP). Sixth, phosphatidylglycerophosphatase and protein-tyrosine phosphatase dephosphorylates PGP to form phosphatidylglycerol (PG). Last, cardiolipin synthase catalyzes the synthesis of cardiolipin by transferring a phosphatidyl group from a second CDP-diacylglycerol to PG. It requires a divalent metal cation cofactor.

## References
PMID 3027100, PMID 3755721, PMID 3015943, PMID 1721057, PMID 16682971, PMID 16141072